1122921.3 (emmamglass/ProbioticsAndWomensHealth): Glycerophospholipid metabolism
Organism: Paenibacillus massiliensis 2301065 = DSM 16942
20 reactions and 25 genes.
The model file names no subsystems; reactions are grouped by the subsystem or pathway that their identifiers have in BiGG, VMH, KEGG or MetaCyc, so a group may be only a fragment of its pathway.
Gene identifiers with a prefix, such as ppq:PPSQR21_040880, appear to be sequence matches in KEGG and can belong to other species.

1. Phsophatidyl-L-serine carboxy-lyase, EC 4.1.1.65
   ps_BS + H+ <=> Phosphatidylethanolamine + CO2  (cytosol)
   Genes: ppq:PPSQR21_040880

2. Phosphatidylethanolamine phosphatidohydrolase, EC 3.1.4.4
   H2O + Phosphatidylethanolamine <=> H+ + Aminoethanol + 1,2-diacyl-sn-glycerol 3-phosphate  (cytosol)
   Genes: fsi:Flexsi_0525 or brad:BF49_6978

3. Ethanolamine Ammonia-Lyase (Acetaldehyde-Forming), EC 4.3.1.7
   Aminoethanol => NH3 + Acetaldehyde  (cytosol)
   Genes: hals:D7D81_08605

4. CTP:phosphatidate cytidyltransferase, EC 2.7.7.41
   1,2-diacyl-sn-glycerol 3-phosphate + CTP <=> CDP-diacylglycerol + PPi  (cytosol)
   Genes: pih:UB51_21795 or ppol:X809_10385

5. CDPdiacylglycerol:sn-glycerol-3-phosphate 3-phosphatidyltransferase, EC 2.7.8.5
   Glycerol-3-phosphate + CDP-diacylglycerol <=> CMP + H+ + Phosphatidylglycerophosphate  (cytosol)
   Genes: pta:HPL003_18520

6. Phosphatidylglycerophosphate phosphohydrolase, EC 3.1.3.27
   Phosphatidylglycerophosphate + H2O <=> Phosphatidylglycerol + Phosphate  (cytosol)
   Genes: bpu:BPUM_1917 or bpu:BPUM_2891 or ppm:PPSC2_23935

7. cardiolipin synthase, EC 2.7.8.-
   2 Phosphatidylglycerol <=> Cardiolipin + Glycerol  (cytosol)
   Genes: ppeo:ABE82_23540 or xph:XppCFBP6546_13635 or ppm:PPSC2_23395 or pta:HPL003_14040

8. Phosphatidylcholine phosphatidohydrolase, EC 3.1.4.4
   Lecithin + H2O <=> H+ + Choline + 1,2-diacyl-sn-glycerol 3-phosphate  (cytosol)
   Genes: fsi:Flexsi_0525 or brad:BF49_6978

9. S-Adenosyl-L-methionine:phosphatidylethanolamine N-methyltransferase, EC 2.1.1.17
   S-Adenosyl-L-methionine + Phosphatidylethanolamine <=> Phosphatidyl-N-methylethanolamine + S-Adenosyl-homocysteine + H+  (cytosol)
   Genes: pms:KNP414_06519

10. S-Adenosyl-L-Methionine:Phosphatidyl-N-Dimethylethanolamine N-Methyltransferase, EC 2.1.1.71
   Phosphatidyl-N-dimethylethanolamine + S-Adenosyl-L-methionine <=> S-Adenosyl-homocysteine + H+ + Lecithin  (cytosol)
   Genes: pms:KNP414_06519

11. Phosphatidyl-N-Methylethanolamine N-Methyltransferase, EC 2.1.1.71
   S-Adenosyl-L-methionine + Phosphatidyl-N-methylethanolamine <=> S-Adenosyl-homocysteine + H+ + Phosphatidyl-N-dimethylethanolamine  (cytosol)
   Genes: pms:KNP414_06519

12. Sn-Glycerol-1-Phosphate:Nad 2-Oxidoreductase, EC 1.1.1.261
   DL-Glyceryl 1-phosphate + NAD <=> NADH + H+ + Glycerone-phosphate  (cytosol)
   Genes: ppm:PPSC2_08745

13. Sn-Glycerol-1-Phosphate:Nadp 2-Oxidoreductase, EC 1.1.1.261
   NADP + DL-Glyceryl 1-phosphate <=> NADPH + H+ + Glycerone-phosphate  (cytosol)
   Genes: ppm:PPSC2_08745

14. 1.1.1.8-RXN, EC 1.1.1.94
   NAD + Glycerol-3-phosphate <=> NADH + H+ + Glycerone-phosphate  (cytosol)
   Genes: plw:D5F53_18725

15. Glycerol-3-Phosphate Dehydrogenase (Nad(P)+)-(Nadp), EC 1.1.1.94
   NADP + Glycerol-3-phosphate <=> NADPH + H+ + Glycerone-phosphate  (cytosol)
   Genes: plw:D5F53_18725

16. RXN-6841, EC 1.1.5.3, 1.1.99.5
   FAD + Glycerol-3-phosphate <=> Glycerone-phosphate + FADH2  (cytosol)
   Genes: pmq:PM3016_7356

17. Glycerophosphodiester phosphodiesterase (Glycerophosphoethanolamine), EC 3.1.4.2, 3.1.4.46
   Glycerophosphoethanolamine + H2O => Glycerol-3-phosphate + Aminoethanol + H+  (cytosol)
   Genes: pow:IJ21_45490 or ppy:PPE_01687 or pow:IJ21_26870 or bcf:bcf_13095

18. Geranylgeranyl Diphosphate:Sn-Glyceryl Phosphate Geranylgeranyltransferase, EC 2.5.1.41
   Glycerol-3-phosphate + Geranylgeranyl diphosphate => sn-3-O-(Geranylgeranyl)glycerol 1-phosphate + PPi + H+  (cytosol)
   Genes: mfv:Mfer_0282 or mbn:Mboo_0860

19. CTP:sn-glycerol-3-phosphate cytidylyltransferase, EC 2.7.7.39
   CTP + Glycerol-3-phosphate <=> CDPglycerol + PPi  (cytosol)
   Genes: pcx:LPB68_14185

20. Sn-Glycero-3-Phosphocholine Glycerophosphohydrolase, EC 3.1.4.2, 3.1.4.46
   Glycerophosphocholine + H2O => Choline + H+ + Glycerol-3-phosphate  (cytosol)
   Genes: pow:IJ21_45490 or ppy:PPE_01687 or pow:IJ21_26870 or bcf:bcf_13095